A KEGG organism pathway
Organism: Acinetobacter baumannii MDR-ZJ06 (Prokaryotes > Bacteria > other Gammaproteobacteria > Acinetobacter)
Projected from a reference pathway through KEGG orthologs, so not all of it need apply to this organism.

Reaction sequence 1:
1. Benzoate => (1R,6S)-1,6-Dihydroxycyclohexa-2,4-diene-1-carboxylate. Benzoate + NADH + H+ + Oxygen <=> (1R,6S)-1,6-Dihydroxycyclohexa-2,4-diene-1-carboxylate + NAD+ (R05621, EC 1.14.12.10). Catalysed by benzoate/toluate 1,2-dioxygenase subunit alpha: benA (ABZJ_01351); benzoate/toluate 1,2-dioxygenase subunit beta: benB (ABZJ_01350); benzoate/toluate 1,2-dioxygenase reductase component: ABZJ_01349.
2. (1R,6S)-1,6-Dihydroxycyclohexa-2,4-diene-1-carboxylate => Catechol. (1R,6S)-1,6-Dihydroxycyclohexa-2,4-diene-1-carboxylate + NAD+ <=> Catechol + NADH + CO2 + H+ (R00813, EC 1.3.1.25). Catalysed by dihydroxycyclohexadiene carboxylate dehydrogenase: ABZJ_01348.
3. New starting compound: Toluate => cis-1,2-Dihydroxy-4-methylcyclohexa-3,5-diene-1-carboxylate. Toluate + Oxygen + NADH + H+ <=> cis-1,2-Dihydroxy-4-methylcyclohexa-3,5-diene-1-carboxylate + NAD+ (R05290, EC 1.14.12.-). Catalysed by benzoate/toluate 1,2-dioxygenase subunit alpha: benA; benzoate/toluate 1,2-dioxygenase subunit beta: benB; benzoate/toluate 1,2-dioxygenase reductase component: ABZJ_01349.
4. cis-1,2-Dihydroxy-4-methylcyclohexa-3,5-diene-1-carboxylate => 4-Methylcatechol. cis-1,2-Dihydroxy-4-methylcyclohexa-3,5-diene-1-carboxylate + NAD+ <=> 4-Methylcatechol + CO2 + NADH + H+ (R05292, EC 1.3.1.67). Catalysed by dihydroxycyclohexadiene carboxylate dehydrogenase: ABZJ_01348.
5. New starting compound: o-Toluate => 1,2-Dihydroxy-6-methylcyclohexa-3,5-dienecarboxylate. o-Toluate + Oxygen + NADH + H+ <=> 1,2-Dihydroxy-6-methylcyclohexa-3,5-dienecarboxylate + NAD+ (R05428, EC 1.14.12.-). Catalysed by benzoate/toluate 1,2-dioxygenase subunit alpha: benA; benzoate/toluate 1,2-dioxygenase subunit beta: benB; benzoate/toluate 1,2-dioxygenase reductase component: ABZJ_01349.
6. 1,2-Dihydroxy-6-methylcyclohexa-3,5-dienecarboxylate => 2,3-Dihydroxytoluene. 1,2-Dihydroxy-6-methylcyclohexa-3,5-dienecarboxylate + NAD+ <=> 2,3-Dihydroxytoluene + NADH + CO2 + H+ (R05314, EC 1.3.1.68). Catalysed by dihydroxycyclohexadiene carboxylate dehydrogenase: ABZJ_01348.
7. New starting compound: m-Methylbenzoate => 1,6-Dihydroxy-5-methylcyclohexa-2,4-dienecarboxylate. m-Methylbenzoate + NADH + Oxygen + H+ <=> 1,6-Dihydroxy-5-methylcyclohexa-2,4-dienecarboxylate + NAD+ (R05665, EC 1.14.12.-). Catalysed by benzoate/toluate 1,2-dioxygenase subunit alpha: benA; benzoate/toluate 1,2-dioxygenase subunit beta: benB; benzoate/toluate 1,2-dioxygenase reductase component: ABZJ_01349.
8. 1,6-Dihydroxy-5-methylcyclohexa-2,4-dienecarboxylate => 2,3-Dihydroxytoluene. 1,6-Dihydroxy-5-methylcyclohexa-2,4-dienecarboxylate + NAD+ <=> 2,3-Dihydroxytoluene + CO2 + NADH + H+ (R05309, EC 1.3.1.-). Catalysed by dihydroxycyclohexadiene carboxylate dehydrogenase: ABZJ_01348.

Further reactions:
Toluate => cis-1,2-Dihydroxy-4-methylcyclohexa-3,5-diene-1-carboxylate. Toluate + Oxygen + NADPH + H+ <=> cis-1,2-Dihydroxy-4-methylcyclohexa-3,5-diene-1-carboxylate + NADP+ (R05291, EC 1.14.12.-). Catalysed by benzoate/toluate 1,2-dioxygenase subunit alpha: benA; benzoate/toluate 1,2-dioxygenase subunit beta: benB; benzoate/toluate 1,2-dioxygenase reductase component: ABZJ_01349.
cis-1,2-Dihydroxy-4-methylcyclohexa-3,5-diene-1-carboxylate => 4-Methylcatechol. cis-1,2-Dihydroxy-4-methylcyclohexa-3,5-diene-1-carboxylate + NADP+ <=> 4-Methylcatechol + CO2 + NADPH + H+ (R05293, EC 1.3.1.67). Catalysed by dihydroxycyclohexadiene carboxylate dehydrogenase: ABZJ_01348.

Name of this pathway: Xylene degradation - Acinetobacter baumannii MDR-ZJ06
KEGG pathway abz00622
Class: Metabolism > Xenobiotics biodegradation and metabolism

Modules complete in this genome:
Benzoate degradation, benzoate => catechol / methylbenzoate => methylcatechol (M00551)
